coenzyme A biosynthesis I (prokaryotic) in an organism or community that the file does not name
Subsystem of Mergem of draft translated to metanetx (mergem v1.1.0) (natJimenez/eukaryo_methods), a genome-scale metabolic model of an organism or community that the file does not name. It holds 4 reactions and 4 genes.
The model file names no subsystems; reactions are grouped by the subsystem or pathway that their identifiers have in BiGG, VMH, KEGG or MetaCyc, so a group may be only a fragment of its pathway.

1. phosphopantothenate--cysteine ligase (MNXR103119)
   (R)-4'-phosphopantothenate + L-cysteine + CTP -> H+ + (R)-4'-phosphopantothenoyl-L-cysteine + diphosphate + CMP  (cytosol)
   Genes: gp_EGW__ONE____ZERO____SIX____SIX____ONE______FOUR____SIX______ONE__

2. 4'-phosphopantothenoylcysteine decarboxylase (MNXR103098)
   H+ + (R)-4'-phosphopantothenoyl-L-cysteine -> 4'-phosphopantetheine + CO2  (cytosol)
   Genes: gp_EGW__ZERO____FOUR____ZERO____ONE____ONE______FOUR____SIX______ONE__

3. pantetheine-phosphate adenylyltransferase (MNXR190696)
   H+ + 4'-phosphopantetheine + ATP -> 3'-dephospho-CoA + diphosphate  (cytosol)
   Genes: gp_EGW__ZERO____EIGHT____ZERO____FOUR____SEVEN______FOUR____SIX______ONE__

4. dephospho-CoA kinase (MNXR190944)
   3'-dephospho-CoA + ATP -> H+ + CoA + ADP  (cytosol)
   Genes: gp_EGW__ZERO____EIGHT____ONE____NINE____NINE______FOUR____SIX______ONE__ or gp_EGW__ZERO____EIGHT____ZERO____FOUR____SEVEN______FOUR____SIX______ONE__